output_orthofinder_from_HS (PaulineGHG/aucomana): L-arginine biosynthesis I (via L-ornithine)
Organism: an organism or community that the file does not name
4 reactions and 6 genes.

reaction | equation | compartment | EC | gene rule | PMID
carbamoyl-phosphate synthase | 2 ATP + hydrogencarbonate + L-glutamine + H2O -> L-glutamate + carbamoyl phosphate + 2 ADP + phosphate + 2 H+ | cytosol | - | (SF0029) or (SF0030) | -
ornithine carbamoyltransferase | L-ornithine + carbamoyl phosphate <-> H+ + L-citrulline + phosphate | cytosol | - | SF4235 | -
argininosuccinate synthase | L-aspartate + ATP + L-citrulline -> H+ + L-arginino-succinate + diphosphate + AMP | cytosol | - | SF3213 | -
argininosuccinate lyase | L-arginino-succinate <-> fumarate + L-arginine | cytosol | - | (SF4181) or (SF4037) | -